SRR9205693.asm1 (Gibbons-Lab/2021_microbiome_course_data): Propanoate metabolism
Organism: an organism or community that the file does not name
4 reactions and 2 genes.
The model file names no subsystems; reactions are grouped by the subsystem or pathway that their identifiers have in BiGG, VMH, KEGG or MetaCyc, so a group may be only a fragment of its pathway.

1. Acetyl-CoA synthase (propionate) (ACS2), EC 6.2.1.17
   ATP + CoA + Propionate (n-C3:0) -> AMP + Propanoyl-CoA + Diphosphate  (cytosol)
   Genes: k141_26_173
   MetaNetX MNXR95222

2. PACPT_1
   CoA + Propionyladenylate <-> AMP + Propanoyl-CoA  (cytosol)
   Genes: k141_26_173

3. Propionyl-CoA carboxylase (PPCOAC), EC 6.4.1.3
   ATP + Bicarbonate + Propanoyl-CoA -> ADP + H+ + (S)-Methylmalonyl-CoA + Phosphate  (cytosol)
   Genes: k141_63_104
   Rhea 23720, 23721; KEGG R01859; MetaNetX MNXR103100

4. APAT_1
   ATP + Propionate (n-C3:0) <-> Propionyladenylate + Diphosphate  (cytosol)
   Genes: k141_26_173

Genes: k141_26_173, k141_63_104